Pathway: Metabolic pathways - Staphylococcus aureus subsp. aureus MW2 (CA-MRSA) (part 1 of 6)
KEGG pathway sam01100
Organism: Staphylococcus aureus subsp. aureus MW2 (CA-MRSA) (Prokaryotes > Bacteria > Bacilli > Staphylococcus)
Projected from a reference pathway through KEGG orthologs, so not all of it need apply to this organism.
Class: Pathway map

Fatty acid biosynthesis, elongation (module M00083, complete in this genome):
1) Acetyl-[acyl-carrier protein] + Malonyl-[acyl-carrier protein] <=> Acetoacetyl-[acp]. Acetyl-[acyl-carrier protein] + Malonyl-[acyl-carrier protein] <=> Acetoacetyl-[acp] + CO2 + Acyl-carrier protein (R04355, EC 2.3.1.179). Catalysed by 3-oxoacyl-[acyl-carrier-protein] synthase II: fab (MW0866).
2) Acetoacetyl-[acp] <=> (3R)-3-Hydroxybutanoyl-[acyl-carrier protein]. (3R)-3-Hydroxybutanoyl-[acyl-carrier protein] + NADP+ <=> Acetoacetyl-[acp] + NADPH + H+ (R04533, EC 1.1.1.100). Catalysed by 3-oxoacyl-[acyl-carrier protein] reductase: fabG (MW1114), ORFID:MW1163 (MW1163).
3) (3R)-3-Hydroxybutanoyl-[acyl-carrier protein] <=> But-2-enoyl-[acyl-carrier protein]. (3R)-3-Hydroxybutanoyl-[acyl-carrier protein] <=> But-2-enoyl-[acyl-carrier protein] + H2O (R04428, EC 4.2.1.59). Catalysed by 3-hydroxyacyl-[acyl-carrier-protein] dehydratase: MW2023.
4) But-2-enoyl-[acyl-carrier protein] <=> Butyryl-[acp]. Butyryl-[acp] + NAD+ <=> But-2-enoyl-[acyl-carrier protein] + NADH + H+ (R04429, EC 1.3.1.9). Catalysed by enoyl-[acyl-carrier protein] reductase I: fabI (MW0892). Alternatively: Butyryl-[acp] + NADP+ <=> But-2-enoyl-[acyl-carrier protein] + NADPH + H+ (R04430, EC 1.3.1.10). Catalysed by enoyl-[acyl-carrier protein] reductase I: fabI.
5) Butyryl-[acp] + Malonyl-[acyl-carrier protein] <=> 3-Oxohexanoyl-[acp]. Butyryl-[acp] + Malonyl-[acyl-carrier protein] <=> 3-Oxohexanoyl-[acp] + CO2 + Acyl-carrier protein (R04952, EC 2.3.1.179). Catalysed by 3-oxoacyl-[acyl-carrier-protein] synthase II: fab.
6) 3-Oxohexanoyl-[acp] <=> (3R)-3-Hydroxyhexanoyl-[acyl-carrier protein]. (3R)-3-Hydroxyhexanoyl-[acyl-carrier protein] + NADP+ <=> 3-Oxohexanoyl-[acp] + NADPH + H+ (R04953, EC 1.1.1.100). Catalysed by 3-oxoacyl-[acyl-carrier protein] reductase: fabG, ORFID:MW1163.
7) (3R)-3-Hydroxyhexanoyl-[acyl-carrier protein] <=> trans-Hex-2-enoyl-[acp]. (3R)-3-Hydroxyhexanoyl-[acyl-carrier protein] <=> trans-Hex-2-enoyl-[acp] + H2O (R04954, EC 4.2.1.59). Catalysed by 3-hydroxyacyl-[acyl-carrier-protein] dehydratase: MW2023.
8) trans-Hex-2-enoyl-[acp] <=> Hexanoyl-[acp]. Hexanoyl-[acp] + NAD+ <=> trans-Hex-2-enoyl-[acp] + NADH + H+ (R04955, EC 1.3.1.9). Catalysed by enoyl-[acyl-carrier protein] reductase I: fabI. Alternatively: Hexanoyl-[acp] + NADP+ <=> trans-Hex-2-enoyl-[acp] + NADPH + H+ (R04956, EC 1.3.1.10). Catalysed by enoyl-[acyl-carrier protein] reductase I: fabI.
9) Hexanoyl-[acp] + Malonyl-[acyl-carrier protein] <=> 3-Oxooctanoyl-[acp]. Hexanoyl-[acp] + Malonyl-[acyl-carrier protein] <=> 3-Oxooctanoyl-[acp] + CO2 + Acyl-carrier protein (R04957, EC 2.3.1.179). Catalysed by 3-oxoacyl-[acyl-carrier-protein] synthase II: fab.
10) 3-Oxooctanoyl-[acp] <=> (3R)-3-Hydroxyoctanoyl-[acyl-carrier protein]. (3R)-3-Hydroxyoctanoyl-[acyl-carrier protein] + NADP+ <=> 3-Oxooctanoyl-[acp] + NADPH + H+ (R04536, EC 1.1.1.100). Catalysed by 3-oxoacyl-[acyl-carrier protein] reductase: fabG, ORFID:MW1163.
11) (3R)-3-Hydroxyoctanoyl-[acyl-carrier protein] <=> trans-Oct-2-enoyl-[acp]. (3R)-3-Hydroxyoctanoyl-[acyl-carrier protein] <=> trans-Oct-2-enoyl-[acp] + H2O (R04537, EC 4.2.1.59). Catalysed by 3-hydroxyacyl-[acyl-carrier-protein] dehydratase: MW2023.
12) trans-Oct-2-enoyl-[acp] <=> Octanoyl-[acp]. Octanoyl-[acp] + NAD+ <=> trans-Oct-2-enoyl-[acp] + NADH + H+ (R04958, EC 1.3.1.9). Catalysed by enoyl-[acyl-carrier protein] reductase I: fabI. Alternatively: Octanoyl-[acp] + NADP+ <=> trans-Oct-2-enoyl-[acp] + NADPH + H+ (R04959, EC 1.3.1.10). Catalysed by enoyl-[acyl-carrier protein] reductase I: fabI.
13) Octanoyl-[acp] + Malonyl-[acyl-carrier protein] <=> 3-Oxodecanoyl-[acp]. Octanoyl-[acp] + Malonyl-[acyl-carrier protein] <=> 3-Oxodecanoyl-[acp] + CO2 + Acyl-carrier protein (R04960, EC 2.3.1.179). Catalysed by 3-oxoacyl-[acyl-carrier-protein] synthase II: fab.
14) 3-Oxodecanoyl-[acp] <=> (3R)-3-Hydroxydecanoyl-[acyl-carrier protein]. (3R)-3-Hydroxydecanoyl-[acyl-carrier protein] + NADP+ <=> 3-Oxodecanoyl-[acp] + NADPH (R04534, EC 1.1.1.100). Catalysed by 3-oxoacyl-[acyl-carrier protein] reductase: fabG, ORFID:MW1163.
15) (3R)-3-Hydroxydecanoyl-[acyl-carrier protein] <=> trans-Dec-2-enoyl-[acp]. (3R)-3-Hydroxydecanoyl-[acyl-carrier protein] <=> trans-Dec-2-enoyl-[acp] + H2O (R04535, EC 4.2.1.59). Catalysed by 3-hydroxyacyl-[acyl-carrier-protein] dehydratase: MW2023.
16) trans-Dec-2-enoyl-[acp] <=> Decanoyl-[acp]. Decanoyl-[acp] + NAD+ <=> trans-Dec-2-enoyl-[acp] + NADH + H+ (R04961, EC 1.3.1.9). Catalysed by enoyl-[acyl-carrier protein] reductase I: fabI. Alternatively: Decanoyl-[acp] + NADP+ <=> trans-Dec-2-enoyl-[acp] + NADPH + H+ (R04962, EC 1.3.1.10). Catalysed by enoyl-[acyl-carrier protein] reductase I: fabI.
17) Decanoyl-[acp] + Malonyl-[acyl-carrier protein] <=> 3-Oxododecanoyl-[acp]. Decanoyl-[acp] + Malonyl-[acyl-carrier protein] <=> 3-Oxododecanoyl-[acp] + CO2 + Acyl-carrier protein (R04963, EC 2.3.1.179). Catalysed by 3-oxoacyl-[acyl-carrier-protein] synthase II: fab.
18) 3-Oxododecanoyl-[acp] <=> (3R)-3-Hydroxydodecanoyl-[acyl-carrier protein]. (3R)-3-Hydroxydodecanoyl-[acyl-carrier protein] + NADP+ <=> 3-Oxododecanoyl-[acp] + NADPH + H+ (R04964, EC 1.1.1.100). Catalysed by 3-oxoacyl-[acyl-carrier protein] reductase: fabG, ORFID:MW1163.
19) (3R)-3-Hydroxydodecanoyl-[acyl-carrier protein] <=> trans-Dodec-2-enoyl-[acp]. (3R)-3-Hydroxydodecanoyl-[acyl-carrier protein] <=> trans-Dodec-2-enoyl-[acp] + H2O (R04965, EC 4.2.1.59). Catalysed by 3-hydroxyacyl-[acyl-carrier-protein] dehydratase: MW2023.
20) trans-Dodec-2-enoyl-[acp] <=> Dodecanoyl-[acyl-carrier protein]. Dodecanoyl-[acyl-carrier protein] + NAD+ <=> trans-Dodec-2-enoyl-[acp] + NADH + H+ (R04724, EC 1.3.1.9). Catalysed by enoyl-[acyl-carrier protein] reductase I: fabI. Alternatively: Dodecanoyl-[acyl-carrier protein] + NADP+ <=> trans-Dodec-2-enoyl-[acp] + NADPH + H+ (R04725, EC 1.3.1.10). Catalysed by enoyl-[acyl-carrier protein] reductase I: fabI.
21) Dodecanoyl-[acyl-carrier protein] + Malonyl-[acyl-carrier protein] <=> 3-Oxotetradecanoyl-[acp]. Dodecanoyl-[acyl-carrier protein] + Malonyl-[acyl-carrier protein] <=> 3-Oxotetradecanoyl-[acp] + CO2 + Acyl-carrier protein (R04726, EC 2.3.1.179). Catalysed by 3-oxoacyl-[acyl-carrier-protein] synthase II: fab.
22) 3-Oxotetradecanoyl-[acp] <=> (3R)-3-Hydroxytetradecanoyl-[acyl-carrier protein]. (3R)-3-Hydroxytetradecanoyl-[acyl-carrier protein] + NADP+ <=> 3-Oxotetradecanoyl-[acp] + NADPH + H+ (R04566, EC 1.1.1.100). Catalysed by 3-oxoacyl-[acyl-carrier protein] reductase: fabG, ORFID:MW1163.
23) (3R)-3-Hydroxytetradecanoyl-[acyl-carrier protein] <=> trans-Tetradec-2-enoyl-[acp]. (3R)-3-Hydroxytetradecanoyl-[acyl-carrier protein] <=> trans-Tetradec-2-enoyl-[acp] + H2O (R04568, EC 4.2.1.59). Catalysed by 3-hydroxyacyl-[acyl-carrier-protein] dehydratase: MW2023.
24) trans-Tetradec-2-enoyl-[acp] <=> Tetradecanoyl-[acp]. Tetradecanoyl-[acp] + NAD+ <=> trans-Tetradec-2-enoyl-[acp] + NADH + H+ (R04966, EC 1.3.1.9). Catalysed by enoyl-[acyl-carrier protein] reductase I: fabI. Alternatively: Tetradecanoyl-[acp] + NADP+ <=> trans-Tetradec-2-enoyl-[acp] + NADPH + H+ (R04967, EC 1.3.1.10). Catalysed by enoyl-[acyl-carrier protein] reductase I: fabI.
25) Tetradecanoyl-[acp] + Malonyl-[acyl-carrier protein] <=> 3-Oxohexadecanoyl-[acp]. Tetradecanoyl-[acp] + Malonyl-[acyl-carrier protein] <=> 3-Oxohexadecanoyl-[acp] + CO2 + Acyl-carrier protein (R04968, EC 2.3.1.179). Catalysed by 3-oxoacyl-[acyl-carrier-protein] synthase II: fab.
26) 3-Oxohexadecanoyl-[acp] <=> (3R)-3-Hydroxypalmitoyl-[acyl-carrier protein]. (3R)-3-Hydroxypalmitoyl-[acyl-carrier protein] + NADP+ <=> 3-Oxohexadecanoyl-[acp] + NADPH + H+ (R04543, EC 1.1.1.100). Catalysed by 3-oxoacyl-[acyl-carrier protein] reductase: fabG, ORFID:MW1163.
27) (3R)-3-Hydroxypalmitoyl-[acyl-carrier protein] <=> trans-Hexadec-2-enoyl-[acp]. (3R)-3-Hydroxypalmitoyl-[acyl-carrier protein] <=> trans-Hexadec-2-enoyl-[acp] + H2O (R04544, EC 4.2.1.59). Catalysed by 3-hydroxyacyl-[acyl-carrier-protein] dehydratase: MW2023.
28) trans-Hexadec-2-enoyl-[acp] <=> Hexadecanoyl-[acp]. Hexadecanoyl-[acp] + NAD+ <=> trans-Hexadec-2-enoyl-[acp] + NADH + H+ (R04969, EC 1.3.1.9). Catalysed by enoyl-[acyl-carrier protein] reductase I: fabI. Alternatively: Hexadecanoyl-[acp] + NADP+ <=> trans-Hexadec-2-enoyl-[acp] + NADPH + H+ (R04970, EC 1.3.1.10). Catalysed by enoyl-[acyl-carrier protein] reductase I: fabI.

Citrate cycle (TCA cycle, Krebs cycle) (module M00009, complete in this genome):
1) Acetyl-CoA + Oxaloacetate <=> Citrate. Citrate + CoA <=> Acetyl-CoA + H2O + Oxaloacetate (R00351, EC 2.3.3.5). Catalysed by 2-methylcitrate synthase: citZ (MW1639).
2) Citrate <=> Isocitrate. Citrate <=> cis-Aconitate + H2O (R01325, EC 4.2.1.3). Catalysed by aconitate hydratase A / 2-methylisocitrate dehydratase: citB (MW1237). Then: Isocitrate <=> cis-Aconitate + H2O (R01900, EC 4.2.1.3). Catalysed by aconitate hydratase A / 2-methylisocitrate dehydratase: citB. Alternatively: Citrate <=> Isocitrate (R01324, EC 4.2.1.3). Catalysed by aconitate hydratase A / 2-methylisocitrate dehydratase: citB.
3) Isocitrate <=> 2-Oxoglutarate. Isocitrate + NADP+ <=> Oxalosuccinate + NADPH + H+ (R01899, EC 1.1.1.42). Catalysed by isocitrate dehydrogenase: citC (MW1638). Then: Oxalosuccinate <=> 2-Oxoglutarate + CO2 (R00268, EC 1.1.1.42). Catalysed by isocitrate dehydrogenase: citC. Alternatively: Isocitrate + NADP+ <=> 2-Oxoglutarate + CO2 + NADPH + H+ (R00267, EC 1.1.1.42). Catalysed by isocitrate dehydrogenase: citC.
4) 2-Oxoglutarate + Enzyme N6-(lipoyl)lysine => [Dihydrolipoyllysine-residue succinyltransferase] S-succinyldihydrolipoyllysine. 2-Oxoglutarate + Thiamin diphosphate <=> 3-Carboxy-1-hydroxypropyl-ThPP + CO2 (R00621, EC 1.2.4.2). Catalysed by 2-oxoglutarate dehydrogenase E1 component: odhA (MW1303). Then: 3-Carboxy-1-hydroxypropyl-ThPP + Enzyme N6-(lipoyl)lysine <=> [Dihydrolipoyllysine-residue succinyltransferase] S-succinyldihydrolipoyllysine + Thiamin diphosphate (R03316, EC 1.2.4.2). Catalysed by 2-oxoglutarate dehydrogenase E1 component: odhA. Alternatively: 2-Oxoglutarate + Enzyme N6-(lipoyl)lysine <=> [Dihydrolipoyllysine-residue succinyltransferase] S-succinyldihydrolipoyllysine + CO2 (R01700, EC 1.2.4.2). Catalysed by 2-oxoglutarate dehydrogenase E1 component: odhA.
5) [Dihydrolipoyllysine-residue succinyltransferase] S-succinyldihydrolipoyllysine => Succinyl-CoA + Enzyme N6-(dihydrolipoyl)lysine. Succinyl-CoA + Enzyme N6-(dihydrolipoyl)lysine <=> CoA + [Dihydrolipoyllysine-residue succinyltransferase] S-succinyldihydrolipoyllysine (R02570, EC 2.3.1.61). Catalysed by 2-oxoglutarate dehydrogenase E2 component (dihydrolipoamide succinyltransferase): odhB (MW1302).
6) Enzyme N6-(dihydrolipoyl)lysine <=> Enzyme N6-(lipoyl)lysine. Enzyme N6-(dihydrolipoyl)lysine + NAD+ <=> Enzyme N6-(lipoyl)lysine + NADH + H+ (R07618, EC 1.8.1.4). Catalysed by dihydrolipoyl dehydrogenase: pdhD (MW0979), MW1471.
- Alternative to steps 4-5: 2-Oxoglutarate <=> Succinyl-CoA. 2 Reduced ferredoxin + Succinyl-CoA + CO2 + 2 H+ <=> 2 Oxidized ferredoxin + 2-Oxoglutarate + CoA (R01197, EC 1.2.7.11, 1.2.7.3). Catalysed by 2-oxoglutarate/2-oxoacid ferredoxin oxidoreductase subunit alpha: ORFID:MW1172 (MW1172); 2-oxoglutarate/2-oxoacid ferredoxin oxidoreductase subunit beta: ORFID:MW1173 (MW1173).
7) Succinyl-CoA <=> Succinate. ATP + Succinate + CoA <=> ADP + Orthophosphate + Succinyl-CoA (R00405, EC 6.2.1.5). Catalysed by succinyl-CoA synthetase alpha subunit: sucD (MW1129); succinyl-CoA synthetase beta subunit: sucC (MW1128).
8) Succinate <=> Fumarate. Quinone + Succinate <=> Hydroquinone + Fumarate (R02164, EC 1.3.5.1). Catalysed by succinate dehydrogenase flavoprotein subunit: sdhA (MW1031); succinate dehydrogenase iron-sulfur subunit: sdhB (MW1032); succinate dehydrogenase cytochrome b subunit: sdhC (MW1030).
9) Fumarate <=> (S)-Malate. (S)-Malate <=> Fumarate + H2O (R01082, EC 4.2.1.2). Catalysed by fumarate hydratase, class II: citG (MW1792).
10) (S)-Malate <=> Oxaloacetate. (S)-Malate + Quinone <=> Oxaloacetate + Hydroquinone (R00361, EC 1.1.5.4). Catalysed by malate dehydrogenase (quinone): ORFID:MW2286 (MW2286), mqo2 (MW2526).

Tetrahydrofolate biosynthesis, GTP => THF (module M00126, complete in this genome):
1) GTP <=> Formamidopyrimidine nucleoside triphosphate. GTP + H2O <=> Formamidopyrimidine nucleoside triphosphate (R00428, EC 3.5.4.16). Catalysed by GTP cyclohydrolase IB: MW0521.
2) Formamidopyrimidine nucleoside triphosphate <=> 2,5-Diaminopyrimidine nucleoside triphosphate. Formamidopyrimidine nucleoside triphosphate + H2O <=> 2,5-Diaminopyrimidine nucleoside triphosphate + Formate (R05046, EC 3.5.4.16). Catalysed by GTP cyclohydrolase IB: MW0521.
3) 2,5-Diaminopyrimidine nucleoside triphosphate <=> 2,5-Diamino-6-(5'-triphosphoryl-3',4'-trihydroxy-2'-oxopentyl)-amino-4-oxopyrimidine (R05048, EC 3.5.4.16). Catalysed by GTP cyclohydrolase IB: MW0521.
4) 2,5-Diamino-6-(5'-triphosphoryl-3',4'-trihydroxy-2'-oxopentyl)-amino-4-oxopyrimidine <=> 7,8-Dihydroneopterin 3'-triphosphate. 7,8-Dihydroneopterin 3'-triphosphate + H2O <=> 2,5-Diamino-6-(5'-triphosphoryl-3',4'-trihydroxy-2'-oxopentyl)-amino-4-oxopyrimidine (R04639, EC 3.5.4.16). Catalysed by GTP cyclohydrolase IB: MW0521.
5) 7,8-Dihydroneopterin 3'-triphosphate <=> Dihydroneopterin phosphate. Reaction R04638. No gene is listed for this step.
6) Dihydroneopterin phosphate <=> 7,8-Dihydroneopterin. Reaction R04621. No gene is listed for this step.
- Alternative to steps 5-6: 7,8-Dihydroneopterin 3'-triphosphate <=> 7,8-Dihydroneopterin. 7,8-Dihydroneopterin 3'-triphosphate + 3 H2O <=> 7,8-Dihydroneopterin + 3 Orthophosphate (R04620, EC 3.1.3.1). Catalysed by alkaline phosphatase: phoB (MW2547).
7) 7,8-Dihydroneopterin <=> 6-(Hydroxymethyl)-7,8-dihydropterin. 7,8-Dihydroneopterin <=> Glycolaldehyde + 6-(Hydroxymethyl)-7,8-dihydropterin (R03504, EC 4.1.2.25). Catalysed by 7,8-dihydroneopterin aldolase/epimerase/oxygenase: folB (MW0470).
8) 6-(Hydroxymethyl)-7,8-dihydropterin <=> 6-Hydroxymethyl-7,8-dihydropterin diphosphate. ATP + 6-(Hydroxymethyl)-7,8-dihydropterin <=> AMP + 6-Hydroxymethyl-7,8-dihydropterin diphosphate (R03503, EC 2.7.6.3). Catalysed by 2-amino-4-hydroxy-6-hydroxymethyldihydropteridine diphosphokinase: folK (MW0471).
9) From the product of step 7: 6-(Hydroxymethyl)-7,8-dihydropterin <=> Dihydropteroate. 6-(Hydroxymethyl)-7,8-dihydropterin + 4-Aminobenzoate <=> Dihydropteroate + H2O (R03066, EC 2.5.1.15). Catalysed by dihydropteroate synthase: folP (MW0469).
10) From the product of step 8: 6-Hydroxymethyl-7,8-dihydropterin diphosphate <=> Dihydropteroate. 6-Hydroxymethyl-7,8-dihydropterin diphosphate + 4-Aminobenzoate <=> Diphosphate + Dihydropteroate (R03067, EC 2.5.1.15). Catalysed by dihydropteroate synthase: folP.
11) Dihydropteroate <=> Dihydrofolate. ATP + Dihydropteroate + L-Glutamate <=> ADP + Orthophosphate + Dihydrofolate (R02237, EC 6.3.2.12, 6.3.2.17). Catalysed by dihydrofolate synthase / folylpolyglutamate synthase: folC (MW1606).
12) Dihydrofolate <=> Tetrahydrofolate. Tetrahydrofolate + NAD+ <=> Dihydrofolate + NADH + H+ (R00936, EC 1.5.1.3). Catalysed by dihydrofolate reductase: dfrA (MW1316). Alternatively: Tetrahydrofolate + NADP+ <=> Dihydrofolate + NADPH + H+ (R00939, EC 1.5.1.3). Catalysed by dihydrofolate reductase: dfrA.

Pentose phosphate pathway (Pentose phosphate cycle) (module M00004, complete in this genome):
1) beta-D-Glucose 6-phosphate <=> D-Glucono-1,5-lactone 6-phosphate. beta-D-Glucose 6-phosphate + NADP+ <=> D-Glucono-1,5-lactone 6-phosphate + NADPH + H+ (R02736, EC 1.1.1.363, 1.1.1.49). Catalysed by glucose-6-phosphate 1-dehydrogenase: MW1459. Alternatively: beta-D-Glucose 6-phosphate + NAD+ <=> D-Glucono-1,5-lactone 6-phosphate + NADH + H+ (R10907, EC 1.1.1.363). Catalysed by glucose-6-phosphate 1-dehydrogenase: MW1459.
2) D-Glucono-1,5-lactone 6-phosphate <=> 6-Phospho-D-gluconate. D-Glucono-1,5-lactone 6-phosphate + H2O <=> 6-Phospho-D-gluconate (R02035, EC 3.1.1.31). Catalysed by 6-phosphogluconolactonase: MW1862.
3) 6-Phospho-D-gluconate <=> D-Ribulose 5-phosphate. 6-Phospho-D-gluconate + NADP+ <=> D-Ribulose 5-phosphate + CO2 + NADPH + H+ (R01528, EC 1.1.1.44). Catalysed by 6-phosphogluconate dehydrogenase: gnd (MW1464). Alternatively: 6-Phospho-D-gluconate + NAD+ <=> D-Ribulose 5-phosphate + CO2 + NADH + H+ (R10221, EC 1.1.1.343). Catalysed by 6-phosphogluconate dehydrogenase: gnd.
4) D-Ribulose 5-phosphate <=> D-Xylulose 5-phosphate (R01529, EC 5.1.3.1). Catalysed by ribulose-phosphate 3-epimerase: cfxE (MW1105).
5) From the product of step 3: D-Ribulose 5-phosphate <=> D-Ribose 5-phosphate. D-Ribose 5-phosphate <=> D-Ribulose 5-phosphate (R01056, EC 5.3.1.6). Catalysed by ribose 5-phosphate isomerase A: ORFID:MW2256 (MW2256).
6) D-Ribose 5-phosphate + D-Xylulose 5-phosphate <=> Sedoheptulose 7-phosphate + D-Glyceraldehyde 3-phosphate. Sedoheptulose 7-phosphate + D-Glyceraldehyde 3-phosphate <=> D-Ribose 5-phosphate + D-Xylulose 5-phosphate (R01641, EC 2.2.1.1). Catalysed by transketolase: tkt (MW1229).
7) Sedoheptulose 7-phosphate + D-Glyceraldehyde 3-phosphate <=> D-Erythrose 4-phosphate + D-Fructose 6-phosphate (R08575, EC 2.2.1.2). Catalysed by transaldolase: ORFID:MW1721 (MW1721).
8) D-Erythrose 4-phosphate + D-Xylulose 5-phosphate <=> D-Fructose 6-phosphate + D-Glyceraldehyde 3-phosphate. D-Fructose 6-phosphate + D-Glyceraldehyde 3-phosphate <=> D-Erythrose 4-phosphate + D-Xylulose 5-phosphate (R01067, EC 2.2.1.1). Catalysed by transketolase: tkt.
9) D-Fructose 6-phosphate <=> alpha-D-Glucose 6-phosphate. alpha-D-Glucose 6-phosphate <=> D-Fructose 6-phosphate (R13199, EC 5.3.1.9). Catalysed by glucose-6-phosphate isomerase: pgi (MW0844).
10) alpha-D-Glucose 6-phosphate <=> beta-D-Glucose 6-phosphate (R02739, EC 5.3.1.9). Catalysed by glucose-6-phosphate isomerase: pgi.

Valine/isoleucine biosynthesis, pyruvate => valine / 2-oxobutanoate => isoleucine (module M00019, complete in this genome):
1) Pyruvate <=> (S)-2-Acetolactate. (S)-2-Acetolactate + CO2 <=> 2 Pyruvate (R00226, EC 2.2.1.6). Catalysed by acetolactate synthase I/II/III large subunit: ilvB (MW1978), alsS (MW2132); acetolactate synthase I/III small subunit: ORFID:MW1979 (MW1979).
2) (S)-2-Acetolactate <=> 3-Hydroxy-3-methyl-2-oxobutanoic acid (R05071, EC 1.1.1.86). Catalysed by ketol-acid reductoisomerase: ilvC (MW1980).
3) 3-Hydroxy-3-methyl-2-oxobutanoic acid => (R)-2,3-Dihydroxy-3-methylbutanoate. (R)-2,3-Dihydroxy-3-methylbutanoate + NADP+ <=> 3-Hydroxy-3-methyl-2-oxobutanoic acid + NADPH + H+ (R04440, EC 1.1.1.86). Catalysed by ketol-acid reductoisomerase: ilvC.
- Alternative to steps 2-3: (S)-2-Acetolactate => (R)-2,3-Dihydroxy-3-methylbutanoate. (R)-2,3-Dihydroxy-3-methylbutanoate + NADP+ <=> (S)-2-Acetolactate + NADPH + H+ (R04439, EC 1.1.1.86). Catalysed by ketol-acid reductoisomerase: ilvC.
4) (R)-2,3-Dihydroxy-3-methylbutanoate <=> 3-Methyl-2-oxobutanoic acid. (R)-2,3-Dihydroxy-3-methylbutanoate <=> 3-Methyl-2-oxobutanoic acid + H2O (R04441, EC 4.2.1.9). Catalysed by dihydroxy-acid dehydratase: ilvD (MW1977).
5) 3-Methyl-2-oxobutanoic acid <=> L-Valine. L-Valine + 2-Oxoglutarate <=> 3-Methyl-2-oxobutanoic acid + L-Glutamate (R01214, EC 2.6.1.42). Catalysed by branched-chain amino acid aminotransferase: ilvE (MW0509).
6) New starting compound: 2-Oxobutanoate <=> (S)-2-Aceto-2-hydroxybutanoate. Pyruvate + 2-Oxobutanoate <=> (S)-2-Aceto-2-hydroxybutanoate + CO2 (R08648, EC 2.2.1.6). Catalysed by acetolactate synthase I/II/III large subunit: ilvB, alsS; acetolactate synthase I/III small subunit: ORFID:MW1979.
7) (S)-2-Aceto-2-hydroxybutanoate <=> (R)-3-Hydroxy-3-methyl-2-oxopentanoate (R05069, EC 1.1.1.86). Catalysed by ketol-acid reductoisomerase: ilvC.
8) (R)-3-Hydroxy-3-methyl-2-oxopentanoate => (R)-2,3-Dihydroxy-3-methylpentanoate. (R)-2,3-Dihydroxy-3-methylpentanoate + NADP+ <=> (R)-3-Hydroxy-3-methyl-2-oxopentanoate + NADPH + H+ (R05068, EC 1.1.1.86). Catalysed by ketol-acid reductoisomerase: ilvC.
9) (R)-2,3-Dihydroxy-3-methylpentanoate <=> (S)-3-Methyl-2-oxopentanoic acid. (R)-2,3-Dihydroxy-3-methylpentanoate <=> (S)-3-Methyl-2-oxopentanoic acid + H2O (R05070, EC 4.2.1.9). Catalysed by dihydroxy-acid dehydratase: ilvD.
10) (S)-3-Methyl-2-oxopentanoic acid <=> L-Isoleucine. L-Isoleucine + 2-Oxoglutarate <=> (S)-3-Methyl-2-oxopentanoic acid + L-Glutamate (R02199, EC 2.6.1.42). Catalysed by branched-chain amino acid aminotransferase: ilvE.

De novo purine biosynthesis, PRPP + glutamine => IMP (module M00048, complete in this genome):
1) 5-Phospho-alpha-D-ribose 1-diphosphate + L-Glutamine <=> 5-Phosphoribosylamine. 5-Phosphoribosylamine + Diphosphate + L-Glutamate <=> L-Glutamine + 5-Phospho-alpha-D-ribose 1-diphosphate + H2O (R01072, EC 2.4.2.14). Catalysed by amidophosphoribosyltransferase: purF (MW0953).
2) 5-Phosphoribosylamine <=> 5'-Phosphoribosylglycinamide. ATP + 5-Phosphoribosylamine + Glycine <=> ADP + Orthophosphate + 5'-Phosphoribosylglycinamide (R04144, EC 6.3.4.13). Catalysed by phosphoribosylamine---glycine ligase: purD (MW0957).
3) 5'-Phosphoribosylglycinamide <=> 5'-Phosphoribosyl-N-formylglycinamide. 10-Formyltetrahydrofolate + 5'-Phosphoribosylglycinamide <=> Tetrahydrofolate + 5'-Phosphoribosyl-N-formylglycinamide (R04325, EC 2.1.2.2). Catalysed by phosphoribosylglycinamide formyltransferase 1: purN (MW0955).
4) 5'-Phosphoribosyl-N-formylglycinamide <=> 2-(Formamido)-N1-(5'-phosphoribosyl)acetamidine. ATP + 5'-Phosphoribosyl-N-formylglycinamide + L-Glutamine + H2O <=> ADP + Orthophosphate + 2-(Formamido)-N1-(5'-phosphoribosyl)acetamidine + L-Glutamate (R04463, EC 6.3.5.3). Catalysed by phosphoribosylformylglycinamidine synthase subunit PurS: MW0950; phosphoribosylformylglycinamidine synthase subunit PurQ / glutaminase: purQ (MW0951); phosphoribosylformylglycinamidine synthase subunit PurL: purL (MW0952).
5) 2-(Formamido)-N1-(5'-phosphoribosyl)acetamidine <=> Aminoimidazole ribotide. ATP + 2-(Formamido)-N1-(5'-phosphoribosyl)acetamidine <=> ADP + Orthophosphate + Aminoimidazole ribotide (R04208, EC 6.3.3.1). Catalysed by phosphoribosylformylglycinamidine cyclo-ligase: purM (MW0954).
6) Aminoimidazole ribotide <=> 5-Carboxyamino-1-(5-phospho-D-ribosyl)imidazole. ATP + Aminoimidazole ribotide + HCO3- <=> ADP + Orthophosphate + 5-Carboxyamino-1-(5-phospho-D-ribosyl)imidazole (R07404, EC 6.3.4.18). Catalysed by 5-(carboxyamino)imidazole ribonucleotide synthase: purK (MW0948).
7) 5-Carboxyamino-1-(5-phospho-D-ribosyl)imidazole <=> 1-(5-Phospho-D-ribosyl)-5-amino-4-imidazolecarboxylate (R07405, EC 5.4.99.18). Catalysed by 5-(carboxyamino)imidazole ribonucleotide mutase: ORFID:MW0947 (MW0947).
8) 1-(5-Phospho-D-ribosyl)-5-amino-4-imidazolecarboxylate <=> 1-(5'-Phosphoribosyl)-5-amino-4-(N-succinocarboxamide)-imidazole. ATP + 1-(5-Phospho-D-ribosyl)-5-amino-4-imidazolecarboxylate + L-Aspartate <=> ADP + Orthophosphate + 1-(5'-Phosphoribosyl)-5-amino-4-(N-succinocarboxamide)-imidazole (R04591, EC 6.3.2.6). Catalysed by phosphoribosylaminoimidazole-succinocarboxamide synthase: purC (MW0949).
9) 1-(5'-Phosphoribosyl)-5-amino-4-(N-succinocarboxamide)-imidazole <=> 1-(5'-Phosphoribosyl)-5-amino-4-imidazolecarboxamide. 1-(5'-Phosphoribosyl)-5-amino-4-(N-succinocarboxamide)-imidazole <=> Fumarate + 1-(5'-Phosphoribosyl)-5-amino-4-imidazolecarboxamide (R04559, EC 4.3.2.2). Catalysed by adenylosuccinate lyase: purB (MW1849).
10) 1-(5'-Phosphoribosyl)-5-amino-4-imidazolecarboxamide <=> 1-(5'-Phosphoribosyl)-5-formamido-4-imidazolecarboxamide. 10-Formyltetrahydrofolate + 1-(5'-Phosphoribosyl)-5-amino-4-imidazolecarboxamide <=> Tetrahydrofolate + 1-(5'-Phosphoribosyl)-5-formamido-4-imidazolecarboxamide (R04560, EC 2.1.2.3). Catalysed by phosphoribosylaminoimidazolecarboxamide formyltransferase / IMP cyclohydrolase: purH (MW0956).
11) 1-(5'-Phosphoribosyl)-5-formamido-4-imidazolecarboxamide <=> IMP. IMP + H2O <=> 1-(5'-Phosphoribosyl)-5-formamido-4-imidazolecarboxamide (R01127, EC 3.5.4.10). Catalysed by phosphoribosylaminoimidazolecarboxamide formyltransferase / IMP cyclohydrolase: purH.

Glycolysis (Embden-Meyerhof pathway), glucose => pyruvate (module M00001, complete in this genome):
1) alpha-D-Glucose <=> alpha-D-Glucose 6-phosphate. ATP + alpha-D-Glucose <=> ADP + alpha-D-Glucose 6-phosphate (R01786, EC 2.7.1.2). Catalysed by glucokinase: glcK (MW1499).
2) alpha-D-Glucose 6-phosphate <=> D-Fructose 6-phosphate. Reaction R13199 (pgi), as in step 9 of module M00004.
3) D-Fructose 6-phosphate <=> D-Fructose 1,6-bisphosphate. ATP + D-Fructose 6-phosphate <=> ADP + D-Fructose 1,6-bisphosphate (R00756, EC 2.7.1.11). Catalysed by 6-phosphofructokinase 1: pfk (MW1642).
4) D-Fructose 1,6-bisphosphate <=> Glycerone phosphate + D-Glyceraldehyde 3-phosphate (R01068, EC 4.1.2.13). Catalysed by fructose-bisphosphate aldolase, class I: ORFID:MW2525 (MW2525); fructose-bisphosphate aldolase, class II: fbaA (MW2049).
5) Glycerone phosphate <=> D-Glyceraldehyde 3-phosphate. D-Glyceraldehyde 3-phosphate <=> Glycerone phosphate (R01015, EC 5.3.1.1). Catalysed by triosephosphate isomerase (TIM): tpi (MW0736).
6) D-Glyceraldehyde 3-phosphate <=> 3-Phospho-D-glyceroyl phosphate. D-Glyceraldehyde 3-phosphate + Orthophosphate + NAD+ <=> 3-Phospho-D-glyceroyl phosphate + NADH + H+ (R01061, EC 1.2.1.12, 1.2.1.59). Catalysed by glyceraldehyde 3-phosphate dehydrogenase (phosphorylating): gap (MW0734); glyceraldehyde-3-phosphate dehydrogenase (NAD(P)+) (phosphorylating): gapB (MW1630). Alternatively: D-Glyceraldehyde 3-phosphate + Orthophosphate + NADP+ <=> 3-Phospho-D-glyceroyl phosphate + NADPH + H+ (R01063, EC 1.2.1.59). Catalysed by glyceraldehyde-3-phosphate dehydrogenase (NAD(P)+) (phosphorylating): gapB.
7) 3-Phospho-D-glyceroyl phosphate <=> 3-Phospho-D-glycerate. ATP + 3-Phospho-D-glycerate <=> ADP + 3-Phospho-D-glyceroyl phosphate (R01512, EC 2.7.2.3). Catalysed by phosphoglycerate kinase: pgk (MW0735).
8) 3-Phospho-D-glycerate <=> 2-Phospho-D-glycerate. 2-Phospho-D-glycerate <=> 3-Phospho-D-glycerate (R01518, EC 5.4.2.11, 5.4.2.12). Catalysed by 2,3-bisphosphoglycerate-dependent phosphoglycerate mutase: ORFID:MW0351 (MW0351), ORFID:MW2339 (MW2339); 2,3-bisphosphoglycerate-independent phosphoglycerate mutase: pgm (MW0737).
9) 2-Phospho-D-glycerate <=> Phosphoenolpyruvate. 2-Phospho-D-glycerate <=> Phosphoenolpyruvate + H2O (R00658, EC 4.2.1.11). Catalysed by enolase 1/2/3: eno (MW0738).
10) Phosphoenolpyruvate <=> Pyruvate. ATP + Pyruvate <=> ADP + Phosphoenolpyruvate (R00200, EC 2.7.1.40). Catalysed by pyruvate kinase: pykA (MW1641).

Methionine biosynthesis, aspartate => homoserine => methionine (module M00017, complete in this genome):
1) L-Aspartate <=> 4-Phospho-L-aspartate. ATP + L-Aspartate <=> ADP + 4-Phospho-L-aspartate (R00480, EC 2.7.2.4). Catalysed by aspartate kinase: ORFID:MW1214 (MW1214), lysC (MW1281).
2) 4-Phospho-L-aspartate <=> L-Aspartate 4-semialdehyde. L-Aspartate 4-semialdehyde + Orthophosphate + NADP+ <=> 4-Phospho-L-aspartate + NADPH + H+ (R02291, EC 1.2.1.11). Catalysed by aspartate-semialdehyde dehydrogenase: asd (MW1282).
3) L-Aspartate 4-semialdehyde <=> L-Homoserine. L-Homoserine + NAD+ <=> L-Aspartate 4-semialdehyde + NADH + H+ (R01773, EC 1.1.1.3). Catalysed by homoserine dehydrogenase: dhoM (MW1215). Alternatively: L-Homoserine + NADP+ <=> L-Aspartate 4-semialdehyde + NADPH + H+ (R01775, EC 1.1.1.3). Catalysed by homoserine dehydrogenase: dhoM.
4) L-Homoserine <=> O-Succinyl-L-homoserine. Succinyl-CoA + L-Homoserine <=> CoA + O-Succinyl-L-homoserine (R01777, EC 2.3.1.46). Catalysed by homoserine O-acetyltransferase/O-succinyltransferase: ORFID:MW0012 (MW0012).
5) O-Succinyl-L-homoserine <=> L-Cystathionine. O-Succinyl-L-homoserine + L-Cysteine <=> L-Cystathionine + Succinate (R03260, EC 2.5.1.48). Catalysed by cystathionine gamma-synthase: ORFID:MW0335 (MW0335).
6) From the product of step 3: L-Homoserine <=> O-Phospho-L-homoserine. ATP + L-Homoserine <=> ADP + O-Phospho-L-homoserine (R01771, EC 2.7.1.39). Catalysed by homoserine kinase: thrB (MW1217).
7) O-Phospho-L-homoserine <=> L-Cystathionine. Reaction R13363. No gene is listed for this step.
8) L-Cystathionine <=> L-Homocysteine. L-Cystathionine + H2O <=> L-Homocysteine + Ammonia + Pyruvate (R01286, EC 4.4.1.13). Catalysed by cysteine-S-conjugate beta-lyase: ORFID:MW0334 (MW0334).
9) L-Homocysteine <=> L-Methionine. 5-Methyltetrahydrofolate + L-Homocysteine <=> Tetrahydrofolate + L-Methionine (R00946, EC 2.1.1.13). Catalysed by methionine synthase / methylenetetrahydrofolate reductase (NADH): MW0333. Alternatively: 5-Methyltetrahydropteroyltri-L-glutamate + L-Homocysteine <=> Tetrahydropteroyltri-L-glutamate + L-Methionine (R04405, EC 2.1.1.14). Catalysed by 5-methyltetrahydropteroyltriglutamate--homocysteine methyltransferase: metE (MW0332).

Riboflavin biosynthesis, plants and bacteria, GTP => riboflavin/FMN/FAD (module M00125, complete in this genome):
1) GTP <=> 2,5-Diamino-6-(5-phospho-D-ribosylamino)pyrimidin-4(3H)-one. GTP + 4 H2O <=> Formate + 2,5-Diamino-6-(5-phospho-D-ribosylamino)pyrimidin-4(3H)-one + 2 Orthophosphate (R00425, EC 3.5.4.25). Catalysed by 3,4-dihydroxy 2-butanone 4-phosphate synthase / GTP cyclohydrolase II: ribA (MW1709).
2) 2,5-Diamino-6-(5-phospho-D-ribosylamino)pyrimidin-4(3H)-one <=> 5-Amino-6-(5'-phosphoribosylamino)uracil. 2,5-Diamino-6-(5-phospho-D-ribosylamino)pyrimidin-4(3H)-one + H2O <=> 5-Amino-6-(5'-phosphoribosylamino)uracil + Ammonia (R03459, EC 3.5.4.26). Catalysed by diaminohydroxyphosphoribosylaminopyrimidine deaminase / 5-amino-6-(5-phosphoribosylamino)uracil reductase: ribD (MW1711).
3) 5-Amino-6-(5'-phosphoribosylamino)uracil <=> 5-Amino-6-(5'-phospho-D-ribitylamino)uracil. 5-Amino-6-(5'-phospho-D-ribitylamino)uracil + NADP+ <=> 5-Amino-6-(5'-phosphoribosylamino)uracil + NADPH + H+ (R03458, EC 1.1.1.193). Catalysed by diaminohydroxyphosphoribosylaminopyrimidine deaminase / 5-amino-6-(5-phosphoribosylamino)uracil reductase: ribD.
4) 5-Amino-6-(5'-phospho-D-ribitylamino)uracil <=> 5-Amino-6-(1-D-ribitylamino)uracil. 5-Amino-6-(5'-phospho-D-ribitylamino)uracil + H2O <=> 5-Amino-6-(1-D-ribitylamino)uracil + Orthophosphate (R07280, EC 3.1.3.104). Catalysed by 5-amino-6-(5-phospho-D-ribitylamino)uracil phosphatase: MW0853.
5) New starting compound: D-Ribulose 5-phosphate <=> L-3,4-Dihydroxybutan-2-one 4-phosphate. D-Ribulose 5-phosphate <=> L-3,4-Dihydroxybutan-2-one 4-phosphate + Formate (R07281, EC 4.1.99.12). Catalysed by 3,4-dihydroxy 2-butanone 4-phosphate synthase / GTP cyclohydrolase II: ribA.
6) 5-Amino-6-(1-D-ribitylamino)uracil + L-3,4-Dihydroxybutan-2-one 4-phosphate <=> 6,7-Dimethyl-8-(D-ribityl)lumazine. 5-Amino-6-(1-D-ribitylamino)uracil + L-3,4-Dihydroxybutan-2-one 4-phosphate <=> 6,7-Dimethyl-8-(D-ribityl)lumazine + 2 H2O + Orthophosphate (R04457, EC 2.5.1.78). Catalysed by 6,7-dimethyl-8-ribityllumazine synthase: ribH (MW1708).
